# Metabolic pathways - Camelus ferus (Wild Bactrian camel) (part 13 of 15)
KEGG pathway cfr01100
Organism: Camelus ferus (Wild Bactrian camel) (Eukaryotes > Animals > Mammals > Artiodactyla)
Derived from the reference map by orthology, which does not show that the pathway is active here.

## Further reactions
* Dolichyl phosphate D-mannose <=> GDP-mannose + Dolichyl phosphate. GDP-mannose + Dolichyl phosphate <=> GDP + Dolichyl phosphate D-mannose (R01009, EC 2.4.1.83). Catalysed by dolichol-phosphate mannosyltransferase: ADNP (102515467); dolichol phosphate-mannose biosynthesis regulatory protein: DPM2; dolichol-phosphate mannosyltransferase subunit 3: DPM3 (102519899).
* D-Ribose <=> D-Ribose 5-phosphate. ATP + D-Ribose <=> ADP + D-Ribose 5-phosphate (R01051, EC 2.7.1.15). Catalysed by ribokinase: RBKS (102519585).
* ADP-ribose <=> D-Ribose 5-phosphate. ADP-ribose + H2O <=> AMP + D-Ribose 5-phosphate (R01054, EC 3.6.1.13, 3.6.1.53). Catalysed by manganese-dependent ADP-ribose/CDP-alcohol diphosphatase: ADPRM (102511144); ADP-ribose diphosphatase / 8-oxo-dGDP phosphatase / ADP-D-ribose pyrophosphorylase: NUDT5 (102506081); ADP-ribose diphosphatase: NUDT9 (102506123), 102509335.
* Histamine <=> L-Histidine. L-Histidine <=> Histamine + CO2 (R01167, EC 4.1.1.22). Catalysed by histidine decarboxylase: HDC (102515254).
* P1,P4-Bis(5'-guanosyl) tetraphosphate <=> GTP. P1,P4-Bis(5'-guanosyl) tetraphosphate + H2O <=> GTP + GMP (R01232, EC 3.6.1.17). Catalysed by bis(5'-nucleosidyl)-tetraphosphatase: NUDT2.
* 2-Oxosuccinamate <=> Oxaloacetate. 2-Oxosuccinamate + H2O <=> Oxaloacetate + Ammonia (R00348, EC 3.5.1.3). Catalysed by omega-amidase: NIT2.
* Acyl-[acyl-carrier protein] <=> trans-2,3-Dehydroacyl-[acyl-carrier protein]. Acyl-[acyl-carrier protein] + NADP+ <=> trans-2,3-Dehydroacyl-[acyl-carrier protein] + NADPH + H+ (R01404, EC 1.3.1.-). Catalysed by fatty acid synthase, animal type: FASN; mitochondrial enoyl-[acyl-carrier protein] reductase / trans-2-enoyl-CoA reductase: MECR.
* D-Xylose <=> D-Xylonolactone. D-Xylose + NADP+ <=> D-Xylonolactone + NADPH + H+ (R01430, EC 1.1.1.179). Catalysed by dihydrodiol dehydrogenase / D-xylose 1-dehydrogenase (NADP): DHDH (102512639).
* D-Xylose <=> Xylitol. Xylitol + NADP+ <=> D-Xylose + NADPH + H+ (R01431, EC 1.1.1.21). Catalysed by aldehyde reductase: AKR1B1.
* Cob(I)alamin <=> Cobamide coenzyme. ATP + Cob(I)alamin <=> Triphosphate + Cobamide coenzyme (R01492, EC 2.5.1.17). Catalysed by cob(I)alamin adenosyltransferase: MMAB.
* Deoxycytidine <=> dCMP. dCMP + H2O <=> Deoxycytidine + Orthophosphate (R01664, EC 3.1.3.5, 3.1.3.89). Catalysed by 5'-nucleotidase: NT5M, NT5C1B, NT5C, NT5DC4, NT5C1A, NT5C2; 5'-deoxynucleotidase: HDDC2; 5'-nucleotidase: NT5E.
* Deoxycytidine <=> dCMP. ATP + Deoxycytidine <=> ADP + dCMP (R01666, EC 2.7.1.74). Catalysed by deoxycitidine/deoxyadenosine/deoxyguanosine kinase: DCK.
* Butanoic acid <=> Butanoyl-CoA. ATP + Butanoic acid + CoA <=> AMP + Diphosphate + Butanoyl-CoA (R01176, EC 6.2.1.2). Catalysed by medium-chain acyl-CoA synthetase: ACSM5 (102504377), 102504633, ACSM4 (102505166), ACSM3 (102505419); medium-chain acyl-CoA ligase / lipoate-activating enzyme: ACSM1 (102504896).
* Pyridoxal <=> 4-Pyridoxate. Pyridoxal + Oxygen + H2O <=> 4-Pyridoxate + Hydrogen peroxide (R01709, EC 1.2.3.1). Catalysed by aldehyde oxidase: 102510869, 102511253, 102511500.
* Pyridoxal <=> Pyridoxamine. Pyridoxamine + H2O + Oxygen <=> Pyridoxal + Ammonia + Hydrogen peroxide (R01710, EC 1.4.3.5). Catalysed by pyridoxamine 5'-phosphate oxidase: PNPO.
* Pyridoxal <=> Pyridoxine. Pyridoxine + Oxygen <=> Pyridoxal + Hydrogen peroxide (R01711, EC 1.4.3.5). Catalysed by pyridoxamine 5'-phosphate oxidase: PNPO.
* (R)-S-Lactoylglutathione <=> (R)-Lactate. (R)-S-Lactoylglutathione + H2O <=> Glutathione + (R)-Lactate (R01736, EC 3.1.2.6). Catalysed by hydroxyacylglutathione hydrolase: HAGH (102520549).
* D-Sorbitol <=> alpha-D-Glucose. D-Sorbitol + NADP+ <=> alpha-D-Glucose + NADPH + H+ (R01787, EC 1.1.1.21). Catalysed by aldehyde reductase: AKR1B1.
* Sedoheptulose <=> Sedoheptulose 7-phosphate. ATP + Sedoheptulose <=> ADP + Sedoheptulose 7-phosphate (R01844, EC 2.7.1.14). Catalysed by sedoheptulokinase: SHPK (102517890).
* D-Glucosamine <=> D-Glucosamine 6-phosphate. ATP + D-Glucosamine <=> ADP + D-Glucosamine 6-phosphate (R01961, EC 2.7.1.1). Catalysed by hexokinase: HK1, HKDC1, HK3, HK2.
* Histamine <=> Imidazole-4-acetaldehyde. Histamine + Oxygen + H2O <=> Imidazole-4-acetaldehyde + Ammonia + Hydrogen peroxide (R02150, EC 1.4.3.22). Catalysed by diamine oxidase: AOC1.
* Imidazole-4-acetaldehyde <=> Imidazole-4-acetate. Imidazole-4-acetaldehyde + NAD+ + H2O <=> Imidazole-4-acetate + NADH + H+ (R04065, EC 1.2.1.3). Catalysed by aldehyde dehydrogenase (NAD+): ALDH16A1, ALDH2, ALDH3A2; aldehyde dehydrogenase family 9 member A1: ALDH9A1; aldehyde dehydrogenase family 7 member A1: ALDH7A1.
* Histamine <=> N-Methylhistamine. S-Adenosyl-L-methionine + Histamine <=> S-Adenosyl-L-homocysteine + N-Methylhistamine (R02155, EC 2.1.1.8). Catalysed by histamine N-methyltransferase: HNMT (102506628).
* N-Methylhistamine <=> Methylimidazole acetaldehyde. N-Methylhistamine + H2O + Oxygen <=> Methylimidazole acetaldehyde + Ammonia + Hydrogen peroxide (R04674, EC 1.4.3.22, 1.4.3.4). Catalysed by monoamine oxidase: MAOB, 102520659; diamine oxidase: AOC1.
* Methylimidazole acetaldehyde <=> Methylimidazoleacetic acid. Methylimidazole acetaldehyde + NAD+ + H2O <=> Methylimidazoleacetic acid + NADH + H+ (R04996, EC 1.2.1.5). Catalysed by aldehyde dehydrogenase (NAD(P)+): 102508421, ALDH3B1.
* 5alpha-Pregnane-3,20-dione <=> Progesterone. 5alpha-Pregnane-3,20-dione + NADP+ <=> Progesterone + NADPH + H+ (R02208, EC 1.3.1.22). Catalysed by 3-oxo-5-alpha-steroid 4-dehydrogenase 1: SRD5A1; 3-oxo-5-alpha-steroid 4-dehydrogenase 2: SRD5A2; 3-oxo-5-alpha-steroid 4-dehydrogenase 3 / polyprenol reductase: SRD5A3.
* Prostaglandin H2 <=> Prostaglandin G2. Prostaglandin H2 + Acceptor + H2O <=> Prostaglandin G2 + Reduced acceptor (R00073, EC 1.14.99.1). Catalysed by prostaglandin-endoperoxide synthase 1: PTGS1 (102507716); prostaglandin-endoperoxide synthase 2: PTGS2 (102509586).
* Prostaglandin G2 <=> Arachidonate. Arachidonate + 2 Oxygen <=> Prostaglandin G2 (R01590, EC 1.14.99.1). Catalysed by prostaglandin-endoperoxide synthase 1: PTGS1; prostaglandin-endoperoxide synthase 2: PTGS2.
* Arachidonate <=> Phosphatidylcholine. Phosphatidylcholine + H2O <=> 1-Acyl-sn-glycero-3-phosphocholine + Arachidonate (R01317, EC 3.1.1.4). Catalysed by secretory phospholipase A2: PLA2G12B, PLA2G2E, PLA2G2A, 102513958, PLA2G1B, PLA2G5, PLA2G2D, PLA2G2F, PLA2G2C, PLA2G3, PLA2G12A; phospholipase B1, membrane-associated: PLB1; cytosolic phospholipase A2: PLA2G4D, PLA2G4A, 102516599, PLA2G4E, PLA2G4F; calcium-independent phospholipase A2: PLA2G6; HRAS-like suppressor 3: PLAAT3.
* Arachidonate <=> 12(S)-HPETE. Arachidonate + Oxygen <=> 12(S)-HPETE (R01596, EC 1.13.11.31). Catalysed by arachidonate 12-lipoxygenase: ALOX12 (102504047).
* 12(S)-HPETE <=> Hepoxilin A3 (R07039, EC 5.4.4.7). Catalysed by hydroperoxy icosatetraenoate dehydratase/isomerase: ALOXE3 (102517831).
* 12(S)-HPETE <=> Hepoxilin B3 (R07040, EC 5.4.4.7). Catalysed by hydroperoxy icosatetraenoate dehydratase/isomerase: ALOXE3.
* Arachidonate <=> 12(R)-HPETE. Arachidonate + Oxygen <=> 12(R)-HPETE (R07038, EC 1.13.11.-). Catalysed by arachidonate 12-lipoxygenase (R-type): ALOX12B (102517584).
* Arachidonate <=> 14,15-EET. Arachidonate + Oxygen + NADPH + H+ <=> 14,15-EET + NADP+ + H2O (R07048, EC 1.14.14.1). Catalysed by cytochrome P450 family 2 subfamily B: 102506939, 102510644; cytochrome P450 family 2 subfamily C: 102505530, 102520553, 102520945, 102521185, 102521601; cytochrome P450 family 2 subfamily J: 102509190, 102509309, 102511878, 102518893, 102522750.
* 14,15-EET <=> 14,15-DHET. 14,15-EET + H2O <=> 14,15-DHET (R07108, EC 3.3.2.10). Catalysed by soluble epoxide hydrolase / lipid-phosphate phosphatase: EPHX2.
* Arachidonate <=> 11,12-EET. Arachidonate + Oxygen + NADPH + H+ <=> 11,12-EET + NADP+ + H2O (R07050, EC 1.14.14.1). Catalysed by cytochrome P450 family 2 subfamily B: 102506939, 102510644; cytochrome P450 family 2 subfamily C: 102505530, 102520553, 102520945, 102521185, 102521601; cytochrome P450 family 2 subfamily J: 102509190, 102509309, 102511878, 102518893, 102522750; long-chain fatty acid omega-monooxygenase: 102523990.
* 11,12-EET <=> 11,12-DHET. 11,12-EET + H2O <=> 11,12-DHET (R07109, EC 3.3.2.10). Catalysed by soluble epoxide hydrolase / lipid-phosphate phosphatase: EPHX2.
* Arachidonate <=> 8,9-EET. Arachidonate + Oxygen + NADPH + H+ <=> 8,9-EET + NADP+ + H2O (R07051, EC 1.14.14.1). Catalysed by cytochrome P450 family 2 subfamily B: 102506939, 102510644; cytochrome P450 family 2 subfamily C: 102505530, 102520553, 102520945, 102521185, 102521601; cytochrome P450 family 2 subfamily J: 102509190, 102509309, 102511878, 102518893, 102522750.
* 8,9-EET <=> 8,9-DHET. 8,9-EET + H2O <=> 8,9-DHET (R07110, EC 3.3.2.10). Catalysed by soluble epoxide hydrolase / lipid-phosphate phosphatase: EPHX2.
* Arachidonate <=> 5,6-EET. Arachidonate + Oxygen + NADPH + H+ <=> 5,6-EET + NADP+ + H2O (R07052, EC 1.14.14.1). Catalysed by cytochrome P450 family 2 subfamily B: 102506939, 102510644; cytochrome P450 family 2 subfamily C: 102505530, 102520553, 102520945, 102521185, 102521601; cytochrome P450 family 2 subfamily J: 102509190, 102509309, 102511878, 102518893, 102522750.
* 5,6-EET <=> 5,6-DHET. 5,6-EET + H2O <=> 5,6-DHET (R07111, EC 3.3.2.10). Catalysed by soluble epoxide hydrolase / lipid-phosphate phosphatase: EPHX2.
* Arachidonate <=> 8(S)-HPETE. Arachidonate + Oxygen <=> 8(S)-HPETE (R07053, EC 1.13.11.-). Catalysed by arachidonate 15-lipoxygenase (second type) / 8-lipoxygenase (S-type): 102517336.
* Prostaglandin H2 <=> Prostaglandin I2 (R02267, EC 5.3.99.4). Catalysed by prostacyclin synthase: PTGIS (102521764).
* Prostaglandin D2 <=> Prostaglandin H2. Prostaglandin H2 <=> Prostaglandin D2 (R02266, EC 5.3.99.2). Catalysed by prostaglandin-H2 D-isomerase: PTGDS (102512148); prostaglandin-H2 D-isomerase / glutathione transferase: HPGDS.
* Thromboxane A2 <=> Prostaglandin H2. Prostaglandin H2 <=> Thromboxane A2 (R02268, EC 5.3.99.5). Catalysed by thromboxane-A synthase: TBXAS1 (102522566).
* Nicotinamide-beta-riboside <=> Nicotinamide. Nicotinamide-beta-riboside + Orthophosphate <=> Nicotinamide + alpha-D-Ribose 1-phosphate (R02294, EC 2.4.2.1). Catalysed by purine-nucleoside phosphorylase: PNP.
* Nicotinamide-beta-riboside <=> Nicotinamide D-ribonucleotide. Nicotinamide D-ribonucleotide + H2O <=> Nicotinamide-beta-riboside + Orthophosphate (R02323, EC 3.1.3.5). Catalysed by 5'-nucleotidase: NT5M, NT5C1B, NT5C, NT5DC4, NT5C1A, NT5C2; 5'-nucleotidase: NT5E.
* Nicotinamide D-ribonucleotide <=> NAD+. NAD+ + H2O <=> AMP + Nicotinamide D-ribonucleotide (R00103, EC 3.6.1.22, 3.6.1.9). Catalysed by ectonucleotide pyrophosphatase/phosphodiesterase family member 1/3: ENPP1, ENPP3; NAD+ diphosphatase: NUDT12, NUDT13.
* Nicotinamide D-ribonucleotide <=> NAD+. ATP + Nicotinamide D-ribonucleotide <=> Diphosphate + NAD+ (R00137, EC 2.7.7.1, 2.7.7.18). Catalysed by nicotinamide mononucleotide adenylyltransferase: NMNAT2, NMNAT1, NMNAT3.
* Nicotinamide D-ribonucleotide <=> Nicotinamide. Nicotinamide D-ribonucleotide + Diphosphate <=> Nicotinamide + 5-Phospho-alpha-D-ribose 1-diphosphate (R01271, EC 2.4.2.12). Catalysed by nicotinamide phosphoribosyltransferase: NAMPT (102519471).
* Nicotinamide-beta-riboside <=> Nicotinamide D-ribonucleotide. ATP + Nicotinamide-beta-riboside <=> ADP + Nicotinamide D-ribonucleotide (R02324, EC 2.7.1.22). Catalysed by nicotinamide/nicotinate riboside kinase: NMRK1, NMRK2.
* Bilirubin <=> Bilirubin beta-diglucuronide. 2 UDP-glucuronate + Bilirubin <=> 2 UDP + Bilirubin beta-diglucuronide (R02389, EC 2.4.1.17). Catalysed by glucuronosyltransferase: 102511510, 102513151, 102519254, 102519496, 102522204, 102523029, 102523709.
* Bilirubin <=> Biliverdin. Bilirubin + NAD+ <=> Biliverdin + NADH + H+ (R02391, EC 1.3.1.24). Catalysed by biliverdin reductase: BLVRA (102503539); biliverdin reductase / flavin reductase: BLVRB (102522968).
* Bilirubin <=> Biliverdin. Bilirubin + NADP+ <=> Biliverdin + NADPH + H+ (R02393, EC 1.3.1.24). Catalysed by biliverdin reductase: BLVRA; biliverdin reductase / flavin reductase: BLVRB.
* Cysteamine <=> Hypotaurine. Cysteamine + Oxygen <=> Hypotaurine (R02467, EC 1.13.11.19). Catalysed by cysteamine dioxygenase: ADO (116667169).
* Deoxycytidine <=> Deoxyuridine. Deoxycytidine + H2O <=> Deoxyuridine + Ammonia (R02485, EC 3.5.4.5). Catalysed by cytidine deaminase: CDA; cytidine deaminase: CDADC1, 102520461.
* Deoxyuridine <=> dUMP. ATP + Deoxyuridine <=> ADP + dUMP (R02099, EC 2.7.1.21). Catalysed by thymidine kinase: TK2, TK1.
* Deoxyuridine <=> dUMP. dUMP + H2O <=> Deoxyuridine + Orthophosphate (R02102, EC 3.1.3.5, 3.1.3.89). Catalysed by 5'-nucleotidase: NT5M, NT5C1B, NT5C, NT5DC4, NT5C1A, NT5C2; 5'-deoxynucleotidase: HDDC2; 5'-nucleotidase: NT5E.
* Deoxyuridine <=> Uracil. Deoxyuridine + Orthophosphate <=> Uracil + 2-Deoxy-D-ribose 1-phosphate (R02484, EC 2.4.2.3, 2.4.2.1). Catalysed by uridine phosphorylase: UPP2, UPP1; purine-nucleoside phosphorylase: PNP.
* (R)-Lactaldehyde <=> Methylglyoxal. (R)-Lactaldehyde + NAD+ <=> Methylglyoxal + NADH + H+ (R02527, EC 1.1.1.79). Catalysed by glyoxylate/hydroxypyruvate reductase: GRHPR.
* (R)-S-Lactoylglutathione <=> Methylglyoxal. (R)-S-Lactoylglutathione <=> Glutathione + Methylglyoxal (R02530, EC 4.4.1.5). Catalysed by lactoylglutathione lyase: GLO1 (102504427).
* Prostaglandin F2alpha <=> Prostaglandin E2. Prostaglandin F2alpha + NADP+ <=> Prostaglandin E2 + NADPH + H+ (R02581, EC 1.1.1.184, 1.1.1.189). Catalysed by carbonyl reductase 1: 102513911; carbonyl reductase 2: 116656688; carbonyl reductase 3: CBR3 (102521504).
* Prostaglandin E2 <=> Prostaglandin H2. Prostaglandin H2 <=> Prostaglandin E2 (R02265, EC 5.3.99.3). Catalysed by microsomal prostaglandin-E synthase 2: PTGES2 (102508917); microsomal prostaglandin-E synthase 1: PTGES (102517530); cytosolic prostaglandin-E synthase: PTGES3 (102515833).
* N-Trimethyl-2-aminoethylphosphonate <=> CMP-N-trimethyl-2-aminoethylphosphonate. CTP + N-Trimethyl-2-aminoethylphosphonate <=> Diphosphate + CMP-N-trimethyl-2-aminoethylphosphonate (R02590, EC 2.7.7.15). Catalysed by choline-phosphate cytidylyltransferase: PCYT1A, PCYT1B.
* CMP-N-trimethyl-2-aminoethylphosphonate <=> Diacylglyceryl-N-trimethyl-2-aminoethylphosphonate. CMP-N-trimethyl-2-aminoethylphosphonate + 1,2-Diacyl-sn-glycerol <=> CMP + Diacylglyceryl-N-trimethyl-2-aminoethylphosphonate (R04922, EC 2.7.8.2). Catalysed by diacylglycerol cholinephosphotransferase: CHPT1; choline/ethanolamine phosphotransferase: CEPT1.
* beta-D-Fructose 2,6-bisphosphate <=> beta-D-Fructose 6-phosphate. beta-D-Fructose 2,6-bisphosphate + H2O <=> beta-D-Fructose 6-phosphate + Orthophosphate (R02731, EC 3.1.3.46). Catalysed by 6-phosphofructo-2-kinase / fructose-2,6-biphosphatase 3: PFKFB3 (102520643); fructose-2,6-bisphosphatase: TIGAR (102511045).
* beta-D-Fructose 6-phosphate <=> alpha-D-Glucose 6-phosphate. alpha-D-Glucose 6-phosphate <=> beta-D-Fructose 6-phosphate (R02740, EC 5.3.1.9). Catalysed by glucose-6-phosphate isomerase: GPI.
* 2-Deoxy-D-ribose 1-phosphate <=> 2-Deoxy-D-ribose 5-phosphate (R02749, EC 5.4.2.7). Catalysed by phosphoglucomutase / phosphopentomutase: PGM2.
* 2-Deoxy-D-ribose 5-phosphate <=> D-Glyceraldehyde 3-phosphate. 2-Deoxy-D-ribose 5-phosphate <=> D-Glyceraldehyde 3-phosphate + Acetaldehyde (R01066, EC 4.1.2.4). Catalysed by deoxyribose-phosphate aldolase: DERA (102507393).
* 2-Deoxy-D-ribose 5-phosphate <=> Deoxyribose. 2-Deoxy-D-ribose 5-phosphate + ADP <=> Deoxyribose + ATP (R02750, EC 2.7.1.15). Catalysed by ribokinase: RBKS.
* 3-Oxoacyl-[acyl-carrier protein] <=> (3R)-3-Hydroxyacyl-[acyl-carrier protein]. (3R)-3-Hydroxyacyl-[acyl-carrier protein] + NADP+ <=> 3-Oxoacyl-[acyl-carrier protein] + NADPH + H+ (R02767, EC 1.1.1.-). Catalysed by carbonyl reductase 4 / 3-oxoacyl-[acyl-carrier protein] reductase beta subunit: CBR4.
* (3R)-3-Hydroxyacyl-[acyl-carrier protein] <=> trans-2,3-Dehydroacyl-[acyl-carrier protein]. (3R)-3-Hydroxyacyl-[acyl-carrier protein] <=> trans-2,3-Dehydroacyl-[acyl-carrier protein] + H2O (R10208, EC 4.2.1.-). Catalysed by 3-hydroxyacyl-thioester dehydratase, animal type: HTD2.
* P1,P4-Bis(5'-xanthosyl) tetraphosphate <=> XTP. P1,P4-Bis(5'-xanthosyl) tetraphosphate + H2O <=> XTP + Xanthosine 5'-phosphate (R02805, EC 3.6.1.17). Catalysed by bis(5'-nucleosidyl)-tetraphosphatase: NUDT2.
* XTP <=> Xanthosine 5'-phosphate. XTP + H2O <=> Xanthosine 5'-phosphate + Diphosphate (R02720, EC 3.6.1.66). Catalysed by XTP/dITP diphosphohydrolase: ITPA.
* 21-Deoxycortisol <=> Cortisol. 21-Deoxycortisol + [Reduced NADPH---hemoprotein reductase] + Oxygen <=> Cortisol + [Oxidized NADPH---hemoprotein reductase] + H2O (R02838, EC 1.14.14.16). Catalysed by steroid 21-monooxygenase: 102506530.
* 5-Hydroxyindoleacetaldehyde <=> Serotonin. Serotonin + H2O + Oxygen <=> 5-Hydroxyindoleacetaldehyde + Ammonia + Hydrogen peroxide (R02908, EC 1.4.3.4). Catalysed by monoamine oxidase: MAOB, 102520659.
* Pantetheine <=> Pantetheine 4'-phosphate. ATP + Pantetheine <=> ADP + Pantetheine 4'-phosphate (R02971, EC 2.7.1.33). Catalysed by type II pantothenate kinase: PANK1, PANK2.
* Pantetheine <=> Pantothenate. Pantetheine + H2O <=> Pantothenate + Cysteamine (R02973, EC 3.5.1.92). Catalysed by pantetheine hydrolase: 102514326, VNN3 (102514743), VNN2 (102515010).
* Leukotriene B4 <=> Leukotriene A4. Leukotriene A4 + H2O <=> Leukotriene B4 (R03057, EC 3.3.2.6). Catalysed by leukotriene-A4 hydrolase: LTA4H (102508631).
* Leukotriene A4 <=> 5(S)-HPETE. 5(S)-HPETE <=> Leukotriene A4 + H2O (R03058, EC 1.13.11.34). Catalysed by arachidonate 5-lipoxygenase: ALOX5 (102507744).
* 5(S)-HPETE <=> Arachidonate. Arachidonate + Oxygen <=> 5(S)-HPETE (R01595, EC 1.13.11.34). Catalysed by arachidonate 5-lipoxygenase: ALOX5.
* 5(S)-HPETE <=> 5(S)-HETE. 2 Glutathione + 5(S)-HPETE <=> Glutathione disulfide + 5(S)-HETE + H2O (R07034, EC 1.11.1.12). Catalysed by phospholipid-hydroperoxide glutathione peroxidase: GPX4.
* Leukotriene C4 <=> Leukotriene A4. Leukotriene A4 + Glutathione <=> Leukotriene C4 (R03059, EC 4.4.1.20). Catalysed by leukotriene-C4 synthase: LTC4S (116658955).
* 3-Mercaptolactate <=> Mercaptopyruvate. 3-Mercaptolactate + NAD+ <=> Mercaptopyruvate + NADH + H+ (R03104, EC 1.1.1.27). Catalysed by L-lactate dehydrogenase: LDHAL6B, LDHB, 102511581, 102519711, 102520430.
* N-Formyl-L-aspartate <=> L-Aspartate. N-Formyl-L-aspartate + H2O <=> Formate + L-Aspartate (R00526, EC 3.5.1.15). Catalysed by aspartoacylase: 102519504, ASPA.
* 4-Trimethylammoniobutanal <=> 4-Trimethylammoniobutanoate. 4-Trimethylammoniobutanal + NAD+ + H2O <=> 4-Trimethylammoniobutanoate + NADH + H+ (R03283, EC 1.2.1.3, 1.2.1.47). Catalysed by aldehyde dehydrogenase (NAD+): ALDH16A1, ALDH2, ALDH3A2; aldehyde dehydrogenase family 9 member A1: ALDH9A1; aldehyde dehydrogenase family 7 member A1: ALDH7A1.
* 4-Trimethylammoniobutanoate <=> Carnitine. 4-Trimethylammoniobutanoate + 2-Oxoglutarate + Oxygen <=> Carnitine + Succinate + CO2 (R02397, EC 1.14.11.1). Catalysed by gamma-butyrobetaine dioxygenase: BBOX1 (102512431).
* D-myo-Inositol 1,3-bisphosphate <=> Inositol 1-phosphate. D-myo-Inositol 1,3-bisphosphate + H2O <=> Inositol 1-phosphate + Orthophosphate (R03330, EC 3.1.3.64). Catalysed by myotubularin: MTM1.
* Protein lysine <=> Procollagen 5-hydroxy-L-lysine. Protein lysine + 2-Oxoglutarate + Oxygen <=> Procollagen 5-hydroxy-L-lysine + Succinate + CO2 (R03376, EC 1.14.11.4). Catalysed by procollagen-lysine,2-oxoglutarate 5-dioxygenase 1: PLOD1 (102508417); procollagen-lysine,2-oxoglutarate 5-dioxygenase 2: PLOD2 (102512817); lysyl hydroxylase/galactosyltransferase/glucosyltransferase: PLOD3 (102505707).
* Procollagen 5-hydroxy-L-lysine <=> 5-(D-Galactosyloxy)-L-lysine-procollagen. UDP-alpha-D-galactose + Procollagen 5-hydroxy-L-lysine <=> UDP + 5-(D-Galactosyloxy)-L-lysine-procollagen (R03380, EC 2.4.1.50). Catalysed by collagen beta-1,O-galactosyltransferase: COLGALT2 (102510366), COLGALT1 (102511754); lysyl hydroxylase/galactosyltransferase/glucosyltransferase: PLOD3.
* L-Hydroxylysine <=> 5-Phosphooxy-L-lysine. GTP + L-Hydroxylysine <=> GDP + 5-Phosphooxy-L-lysine (R03378, EC 2.7.1.81). Catalysed by hydroxylysine kinase: HYKK (102517400).
* 5-Phosphooxy-L-lysine <=> L-2-Aminoadipate 6-semialdehyde. 5-Phosphooxy-L-lysine + H2O <=> L-2-Aminoadipate 6-semialdehyde + Ammonia + Orthophosphate (R10270, EC 4.2.3.134). Catalysed by 5-phosphonooxy-L-lysine phospho-lyase: PHYKPL (102522088).
* 1-(1-Alkenyl)-sn-glycero-3-phosphoethanolamine <=> sn-Glycero-3-phosphoethanolamine. 1-(1-Alkenyl)-sn-glycero-3-phosphoethanolamine + H2O <=> Aldehyde + sn-Glycero-3-phosphoethanolamine (R03415, EC 3.3.2.2). Catalysed by alkenylglycerophosphocholine hydrolase: TMEM86A (102509740), TMEM86B (102512804).
* N6,N6,N6-Trimethyl-L-lysine <=> (3S)-3-Hydroxy-N6,N6,N6-trimethyl-L-lysine. N6,N6,N6-Trimethyl-L-lysine + 2-Oxoglutarate + Oxygen <=> (3S)-3-Hydroxy-N6,N6,N6-trimethyl-L-lysine + Succinate + CO2 (R03451, EC 1.14.11.8). Catalysed by trimethyllysine dioxygenase: TMLHE (102524405).
* 1D-myo-Inositol 3,4,5,6-tetrakisphosphate <=> 1D-myo-Inositol 1,3,4,5,6-pentakisphosphate. ATP + 1D-myo-Inositol 3,4,5,6-tetrakisphosphate <=> ADP + 1D-myo-Inositol 1,3,4,5,6-pentakisphosphate (R03479, EC 2.7.1.134). Catalysed by inositol-1,3,4-trisphosphate 5/6-kinase / inositol-tetrakisphosphate 1-kinase: ITPK1.
* Phylloquinone <=> Vitamin K1 epoxide. Phylloquinone + Oxidized dithiothreitol + H2O <=> Vitamin K1 epoxide + Dithiothreitol (R03511, EC 1.17.4.4). Catalysed by vitamin-K-epoxide reductase (warfarin-sensitive): VKORC1L1 (102506472), VKORC1 (102515335).
* Vitamin K1 epoxide <=> Phylloquinol. Gla protein + Vitamin K1 epoxide + H2O <=> Gla protein precursor + Phylloquinol + CO2 + Oxygen (R05144, EC 4.1.1.90). Catalysed by vitamin K-dependent gamma-carboxylase: GGCX (102506387).
* 2-Hydroxyglutarate <=> 2-Oxoglutarate. 2-Hydroxyglutarate + FAD <=> 2-Oxoglutarate + FADH2 (R03534, EC 1.1.99.2). Catalysed by 2-hydroxyglutarate dehydrogenase: L2HGDH (102520166).
* Carbamate <=> Carbamoyl phosphate. ATP + Carbamate <=> ADP + Carbamoyl phosphate (R01395, EC 6.3.5.5). Catalysed by carbamoyl-phosphate synthase / aspartate carbamoyltransferase / dihydroorotase: CAD.
* L-Selenocysteine <=> L-Alanine + Hydrogen selenide. L-Selenocysteine + Reduced acceptor <=> Hydrogen selenide + L-Alanine + Acceptor (R03599, EC 4.4.1.16). Catalysed by selenocysteine lyase: SCLY (102520803).
* Hydrogen selenide <=> Selenophosphoric acid. ATP + Hydrogen selenide + H2O <=> AMP + Selenophosphoric acid + Orthophosphate (R03595, EC 2.7.9.3). Catalysed by selenide, water dikinase: SEPHS1 (102504953), SEPHS2 (102512118).
* Selenophosphoric acid <=> L-Selenocysteinyl-tRNA(Sec). O-Phosphoseryl-tRNA(Sec) + Selenophosphoric acid + H2O <=> L-Selenocysteinyl-tRNA(Sec) + 2 Orthophosphate (R08224, EC 2.9.1.2). Catalysed by O-phospho-L-seryl-tRNASec:L-selenocysteinyl-tRNA synthase: SEPSECS (102508284).
* (9Z,11E)-(13S)-13-Hydroperoxyoctadeca-9,11-dienoic acid <=> Linoleate. Linoleate + Oxygen <=> (9Z,11E)-(13S)-13-Hydroperoxyoctadeca-9,11-dienoic acid (R03626, EC 1.13.11.33). Catalysed by arachidonate 15-lipoxygenase: 102522465, 116669221.
* Linoleate <=> Phosphatidylcholine. Phosphatidylcholine + H2O <=> 1-Acyl-sn-glycero-3-phosphocholine + Linoleate (R07064, EC 3.1.1.4). Catalysed by secretory phospholipase A2: PLA2G12B, PLA2G2E, PLA2G2A, 102513958, PLA2G1B, PLA2G5, PLA2G2D, PLA2G2F, PLA2G2C, PLA2G3, PLA2G12A; phospholipase B1, membrane-associated: PLB1; cytosolic phospholipase A2: PLA2G4D, PLA2G4A, 102516599, PLA2G4E, PLA2G4F; calcium-independent phospholipase A2: PLA2G6; HRAS-like suppressor 3: PLAAT3.
* Glutaminyl-tRNA <=> L-Glutamine. ATP + L-Glutamine + tRNA(Gln) <=> AMP + Diphosphate + Glutaminyl-tRNA (R03652, EC 6.1.1.18). Catalysed by glutaminyl-tRNA synthetase: QARS1 (102510478).
* L-Dopachrome <=> 5,6-Dihydroxyindole-2-carboxylate (R03673, EC 5.3.3.12). Catalysed by dopachrome tautomerase: 102519441.
* 5,6-Dihydroxyindole-2-carboxylate <=> 5,6-Indolequinone-2-carboxylic acid. 2 5,6-Dihydroxyindole-2-carboxylate + Oxygen <=> 2 5,6-Indolequinone-2-carboxylic acid + 2 H2O (R08965, EC 1.14.18.-). Catalysed by tyrosinase-related protein 1: TYRP1 (102517744).
* 5,6-Dihydroxyindole <=> Indole-5,6-quinone. 2 5,6-Dihydroxyindole + Oxygen <=> 2 Indole-5,6-quinone + 2 H2O (R04884, EC 1.14.18.1). Catalysed by tyrosinase: TYR.
* 2-Dehydro-3-deoxy-L-fuconate <=> L-Fuconate. L-Fuconate <=> 2-Dehydro-3-deoxy-L-fuconate + H2O (R03688, EC 4.2.1.68). Catalysed by L-fuconate dehydratase: ENOSF1 (102510202).
* Aminoacetone <=> Methylglyoxal. Aminoacetone + H2O + Oxygen <=> Methylglyoxal + Ammonia + Hydrogen peroxide (R02529, EC 1.4.3.21, 1.4.3.4). Catalysed by monoamine oxidase: MAOB, 102520659; primary-amine oxidase: 102514422, 102514845, 102522004.
* Linoleoyl-CoA <=> gamma-Linolenoyl-CoA. Linoleoyl-CoA + 2 Ferrocytochrome b5 + Oxygen + 2 H+ <=> gamma-Linolenoyl-CoA + 2 Ferricytochrome b5 + 2 H2O (R03814, EC 1.14.19.3). Catalysed by acyl-CoA 6-desaturase (Delta-6 desaturase): FADS2 (102506325).
* Phylloquinone <=> Phylloquinol. Phylloquinone + NADH + H+ <=> Phylloquinol + NAD+ (R03816, EC 1.6.5.2). Catalysed by NAD(P)H dehydrogenase (quinone): NQO1.
* Tryparedoxin <=> Tryparedoxin disulfide. 2'-Deoxyribonucleoside diphosphate + Tryparedoxin disulfide + H2O <=> Ribonucleoside diphosphate + Tryparedoxin (R08363, EC 1.17.4.1). Catalysed by ribonucleoside-diphosphate reductase subunit M1: RRM1; ribonucleoside-diphosphate reductase subunit M2: RRM2, RRM2B.
